peptidoglycan recycling I in an organism or community that the file does not name
Subsystem of 374_genome (pavan-kumar-s/community_modelling), a genome-scale metabolic model of an organism or community that the file does not name. It holds 10 reactions and 8 genes.

1. D-Glucosamine 1-phosphate 1,6-phosphomutase (rxn01485_c0), EC 5.4.2.10
   D-Glucosamine1-phosphate <-> D-Glucosamine phosphate  (cytosol)
   Genes: NODE_3_137298_135982 or NODE_5_57050_55731
   KEGG R02060; MetaNetX MNXR102526

2. N-Acetyl-D-galactosamine 6-phosphate amidohydrolase (rxn03504_c0), EC 3.5.1.25, 3.5.1.80
   H2O + N-Acetyl-D-galactosamine 6-phosphate <-> Acetate + D-Galactosamine 6-phosphate  (cytosol)
   Genes: NODE_1_115404_116528
   KEGG R05168; MetaNetX MNXR109369

3. Acetyl-CoA:D-glucosamine-1-phosphate N-acetyltransferase (rxn03638_c0), EC 2.3.1.157
   Acetyl-CoA + D-Glucosamine1-phosphate -> H+ + CoA + N-Acetyl-D-glucosamine1-phosphate  (cytosol)
   Genes: NODE_3_332104_333459

4. UTP:N-acetyl-alpha-D-glucosamine-1-phosphate uridylyltransferase (rxn00293_c0), EC 2.7.7.23
   UTP + N-Acetyl-D-glucosamine1-phosphate <-> PPi + UDP-N-acetylglucosamine  (cytosol)
   Genes: NODE_3_332104_333459

5. Phosphoenolpyruvate:UDP-N-acetyl-D-glucosamine 1-carboxyvinyl-transferase (rxn00461_c0), EC 2.5.1.7
   Phosphoenolpyruvate + UDP-N-acetylglucosamine -> Phosphate + UDP-N-acetylglucosamine enolpyruvate  (cytosol)
   Genes: NODE_4_25848_24601
   KEGG R00660; MetaNetX MNXR105032

6. UDP-N-acetylmuramate:NADP+ oxidoreductase (rxn02284_c0), EC 1.3.1.98, 1.1.1.158
   H+ + NADH + UDP-N-acetylglucosamine enolpyruvate -> NAD + UDP-MurNAc  (cytosol)
   Genes: NODE_1_24296_23364 or NODE_2_247020_246166
   MetaNetX MNXR108012

7. UDP-N-acetylmuramate:NADP+ oxidoreductase (rxn02285_c0), EC 1.3.1.98, 1.1.1.158
   H+ + NADPH + UDP-N-acetylglucosamine enolpyruvate -> NADP + UDP-MurNAc  (cytosol)
   Genes: NODE_1_24296_23364 or NODE_2_247020_246166
   MetaNetX MNXR105041

8. N-acetylmuramate 6-phosphate hydro-lyase (N-acetyl-D-glucosamine 6-phosphate forming) (rxn08044_c0), EC 4.2.1.126
   H2O + MurNAc 6-phosphate -> H+ + N-Acetyl-D-glucosamine 6-phosphate + D-Lactate  (cytosol)
   Genes: NODE_1_456157_457041
   KEGG R08555; MetaNetX MNXR95273

9. N-Acetyl-D-glucosamine-6-phosphate amidohydrolase (rxn01484_c0), EC 3.5.1.25, 3.5.1.80
   H2O + N-Acetyl-D-glucosamine 6-phosphate -> Acetate + D-Glucosamine phosphate  (cytosol)
   Genes: NODE_1_115404_116528
   KEGG R02059; MetaNetX MNXR95528

10. N-acetylmuramate 6-phosphate hydro-lyase (N-acetyl-D-glucosamine 6-phosphate forming) (rxn15745_c0), EC 4.2.1.126
   H2O + 2-acetamido-3-O-[(1R)-1-carboxylatoethyl]-2-deoxy-6-O-phosphonato-beta-D-glucopyranose -> N-Acetyl-D-glucosamine 6-phosphate + D-Lactate  (cytosol)
   Genes: NODE_1_456157_457041

Genes: NODE_3_332104_333459, NODE_4_25848_24601, NODE_1_115404_116528, NODE_3_137298_135982, NODE_5_57050_55731, NODE_1_24296_23364, NODE_2_247020_246166, NODE_1_456157_457041